Fatty acid elongation (even-chain) in Homo sapiens
Subsystem of blankName (saracardoso/Metabolic_Models), a genome-scale metabolic model of Homo sapiens. It holds 20 reactions and 15 genes.

1. MAR02190, EC 2.3.1.199
   H+ + malonyl-CoA + palmitoyl-CoA → 3-oxooctadecanoyl-CoA + CO2 + CoA  (cytosol)
   Genes: ELOVL5 or ELOVL1 or ELOVL4 or ELOVL3 or ELOVL7 or ELOVL6 or ELOVL2
   Evidence: PMID 16564093, 19505953, 17583696, 12032166, 11567032 Closed in the default model.

2. MAR02191, EC 1.1.1.330
   3-oxooctadecanoyl-CoA + H+ + NADPH → 3-hydroxyoctadecanoyl-CoA + NADP+  (cytosol)
   Genes: HSD17B12
   Evidence: PMID 10479480, 12482854 Closed in the default model.

3. MAR02193, EC 4.2.1.134
   3-hydroxyoctadecanoyl-CoA → (2E)-octadecenoyl-CoA + H2O  (cytosol)
   Genes: HACD3 or HIGD2A or HACD1 or HACD4 or HACD2
   Evidence: PMID 16564093, 4379659 Closed in the default model.

4. MAR02194, EC 1.3.1.93
   (2E)-octadecenoyl-CoA + H+ + NADPH → NADP+ + stearoyl-CoA  (cytosol)
   Genes: TECR or TECRL
   Evidence: PMID 12482854, 10479480

5. MAR02201, EC 2.3.1.199
   H+ + malonyl-CoA + stearoyl-CoA → 3-oxoeicosanoyl-CoA + CO2 + CoA  (cytosol)
   Genes: ELOVL5 or ELOVL1 or ELOVL4 or ELOVL3 or ELOVL7 or ELOVL6 or ELOVL2
   Evidence: PMID 10479480

6. MAR02202, EC 1.1.1.330
   3-oxoeicosanoyl-CoA + H+ + NADPH → 3-hydroxyeicosanoyl-CoA + NADP+  (cytosol)
   Genes: HSD17B12
   Evidence: PMID 10479480

7. MAR02203, EC 4.2.1.134
   3-hydroxyeicosanoyl-CoA → (2E)-eicosenoyl-CoA + H2O  (cytosol)
   Genes: HACD3 or HIGD2A or HACD1 or HACD4 or HACD2
   Evidence: PMID 10479480

8. MAR02204, EC 1.3.1.93
   (2E)-eicosenoyl-CoA + H+ + NADPH → eicosanoyl-CoA + NADP+  (cytosol)
   Genes: TECR or TECRL
   Evidence: PMID 10479480

9. MAR02205, EC 2.3.1.199
   eicosanoyl-CoA + H+ + malonyl-CoA → 3-oxodocosanoyl-CoA + CO2 + CoA  (cytosol)
   Genes: ELOVL5 or ELOVL1 or ELOVL4 or ELOVL3 or ELOVL7 or ELOVL6 or ELOVL2
   Evidence: PMID 10479480, 19826053

10. MAR02208, EC 1.1.1.330
   3-oxodocosanoyl-CoA + H+ + NADPH → 3-hydroxydocosanoyl-CoA + NADP+  (cytosol)
   Genes: HSD17B12
   Evidence: PMID 10479480

11. MAR02209, EC 4.2.1.134
   3-hydroxydocosanoyl-CoA → (2E)-docosenoyl-CoA + H2O  (cytosol)
   Genes: HACD3 or HIGD2A or HACD1 or HACD4 or HACD2
   Evidence: PMID 10479480

12. MAR02210, EC 1.3.1.93
   (2E)-docosenoyl-CoA + H+ + NADPH → docosanoyl-CoA + NADP+  (cytosol)
   Genes: TECR or TECRL
   Evidence: PMID 10479480

13. MAR02211, EC 2.3.1.199
   docosanoyl-CoA + H+ + malonyl-CoA → 3-oxotetracosanoyl-CoA + CO2 + CoA  (cytosol)
   Genes: ELOVL5 or ELOVL1 or ELOVL4 or ELOVL3 or ELOVL7 or ELOVL6 or ELOVL2
   Evidence: PMID 10479480

14. MAR02212, EC 1.1.1.330
   3-oxotetracosanoyl-CoA + H+ + NADPH → 3-hydroxytetracosanoyl-CoA + NADP+  (cytosol)
   Genes: HSD17B12
   Evidence: PMID 10479480

15. MAR02213, EC 4.2.1.134
   3-hydroxytetracosanoyl-CoA → (2E)-tetracosenoyl-CoA + H2O  (cytosol)
   Genes: HACD3 or HIGD2A or HACD1 or HACD4 or HACD2
   Evidence: PMID 10479480

16. MAR02214, EC 1.3.1.93
   (2E)-tetracosenoyl-CoA + H+ + NADPH → NADP+ + tetracosanoyl-CoA  (cytosol)
   Genes: TECR or TECRL
   Evidence: PMID 10479480

17. MAR02215, EC 2.3.1.199
   H+ + malonyl-CoA + tetracosanoyl-CoA → 3-oxohexacosanoyl-CoA + CO2 + CoA  (cytosol)
   Genes: ELOVL5 or ELOVL1 or ELOVL4 or ELOVL3 or ELOVL7 or ELOVL6 or ELOVL2
   Evidence: PMID 18728184, 16036915

18. MAR02217, EC 1.1.1.330
   3-oxohexacosanoyl-CoA + H+ + NADPH → 3-hydroxyhexacosanoyl-CoA + NADP+  (cytosol)
   Genes: HSD17B12

19. MAR02218, EC 4.2.1.134
   3-hydroxyhexacosanoyl-CoA → (2E)-hexacosenoyl-CoA + H2O  (cytosol)
   Genes: HACD3 or HIGD2A or HACD1 or HACD4 or HACD2

20. MAR02219, EC 1.3.1.93
   (2E)-hexacosenoyl-CoA + H+ + NADPH → hexacosanoyl-CoA + NADP+  (cytosol)
   Genes: TECR or TECRL

Genes: ELOVL5, ELOVL1, ELOVL4, ELOVL3, ELOVL7, ELOVL6, ELOVL2, HSD17B12, HACD3, HIGD2A, HACD1, HACD4, HACD2, TECR, TECRL